Path2Models BMID000000142017: Selenocompound metabolism
Organism: Clostridium kluyveri (strain ATCC 8527 / DSM 555 / NCIMB 10680)
11 reactions and 15 genes.
The model assigns no subsystems; reactions are grouped by the KEGG pathway of their KEGG reaction, so a group may be only a fragment of its pathway. Arrows are two-way because the pipeline did not curate directions.

- 2 H(+) + 3 H2O + 3 NADP(+) + hydrogen selenide <=> 5 H(+) + selenous acid + 3 NADPH in the intracellular. Hydrogen selenide:NADP+ oxidoreductase (EC 1.8.1.2, 1.8.1.9), encoded by CKL_0311.
- H(+) + selenous acid + 4 glutathione <=> glutathione disulfide(2-) + 3 H2O + selenodiglutathione(2-) in the intracellular. R09367, no gene assigned.
- H(+) + L-alanine zwitterion + an oxidized electron acceptor + hydrogen selenide <=> AH2 + L-selenocysteine zwitterion in the intracellular. L-selenocysteine selenide-lyase (L-alanine-forming) (EC 4.4.1.16), encoded by CKL_0831.
- H(+) + O-phosphonato-L-homoserine(2-) + L-selenocysteine zwitterion <=> H(+) + L-selenocystathionine + phosphate in the intracellular. O-phosphorylhomoserine:selenocysteine Se-(3-amino-3-carboxypropyl)transferase (EC 2.5.1.-, 2.5.1.48), encoded by CKL_1632.
- H(+) + L-selenocystathionine + succinate(2-) <=> L-selenocysteine zwitterion + O-succinyl-L-homoserinate(1-) in the intracellular. O4-succinyl-L-homoserine:L-selenocysteine Se-(3-amino-3-carboxypropyl)transferase (EC 2.5.1.48), encoded by CKL_1632.
- 2 H(+) + NH4(+) + pyruvate + selenohomocysteine <=> 2 H(+) + L-selenocystathionine + H2O in the intracellular. Selenocystathionine L-homocysteine-lyase (deaminating) (EC 4.4.1.8), encoded by CKL_1002 or CKL_1030.
- 2 H(+) + selenic acid + ATP <=> 2 H(+) + diphosphate(3-) + adenosine 5'-phosphoselenate in the intracellular. ATP:selenate adenylyltransferase (EC 2.7.7.4), encoded by CKL_1795 or CKL_1796 or MetaCyc_GJF1_1795_MONOMER or MetaCyc_GJF1_1796_MONOMER.
- diphosphate(3-) + AMP + Sem-tRNA(Met) <=> L-selenomethionine + ATP + tRNA(Met) in the intracellular. Selenomethionine:tRNAMet ligase (AMP-forming) (EC 6.1.1.10), encoded by CKL_3766.
- 5 H(+) + L-selenomethionine + tetrahydropteroyltri-L-glutamate(4-) <=> 5 H(+) + selenohomocysteine + 5-methyltetrahydropteroyltri-L-glutamate(4-) in the intracellular. 5-methyltetrahydropteroyltri-L-glutamate:L-selenohomocysteine Se-methyltransferase (EC 2.1.1.13, 2.1.1.14), encoded by CKL_0976 or CKL_1762 or CKL_1763 or CKL_2185 or MetaCyc_GJF1_1763_MONOMER.
- H2O + Se-methyl-L-selenocysteine zwitterion <=> NH4(+) + pyruvate + methylselenol in the intracellular. Se-methyl-L-selenocysteine methaneselenol-lyase (deaminating; pyruvate-forming) (EC 4.4.1.16), encoded by CKL_0831.
- 2 H2O + 2 NADP(+) + methylselenol <=> 2 H(+) + Methylselenic acid + 2 NADPH in the intracellular. methaneselenol:NADP+ oxidoreductase (EC 1.8.1.9), encoded by CKL_0311.